Path2Models BMID000000142838: Glyoxylate and dicarboxylate metabolism
Organism: Neisseria meningitidis serogroup A (strain WUE 2594)
12 reactions and 13 genes.
The model assigns no subsystems; reactions are grouped by the KEGG pathway of their KEGG reaction, so a group may be only a fragment of its pathway. Arrows are two-way because the pipeline did not curate directions.

1. isocitrate hydro-lyase (cis-aconitate-forming) (MNXR30609_i), EC 4.2.1.3
   H2O + cis-aconitate(3-) <=> isocitrate(3-)  (intracellular)
   Genes: NMAA_1253 or NMAA_1503
   KEGG R01900

2. citrate hydro-lyase (cis-aconitate-forming) (MNXR443_i), EC 4.2.1.3, 4.2.1.4
   H2O + cis-aconitate(3-) <=> citrate  (intracellular)
   Genes: NMAA_1253 or NMAA_1503
   KEGG R01325

3. acetyl-CoA:oxaloacetate C-acetyltransferase (thioester-hydrolysing) (MNXR1298_i), EC 2.3.3.1, 2.3.3.3, 4.1.3.7
   H2O + acetyl-CoA(4-) + oxaloacetate <=> H(+) + CoA + citrate  (intracellular)
   Genes: NMAA_0750
   KEGG R00351

4. L-Glutamate:ammonia ligase (ADP-forming) (MNXR32767_i), EC 6.3.1.2
   H(+) + L-glutamine zwitterion + ADP + phosphate <=> NH4(+) + ATP + L-glutamate  (intracellular)
   Genes: NMAA_1570
   KEGG R00253

5. glycine synthase (MNXR2758_i), EC 1.4.4.2, 1.8.1.4, 2.1.2.10
   glycine + (6S)-5,6,7,8-tetrahydrofolate + NAD(+) <=> NADH(2-) + CO(2) + NH4(+) + (6R)-5,10-methylenetetrahydrofolate  (intracellular)
   Genes: NMAA_0418 or NMAA_0417
   KEGG R01221

6. 5,10-Methylenetetrahydrofolate:glycine hydroxymethyltransferase (MNXR2619_i), EC 2.1.2.1
   (6R)-5,10-methylenetetrahydrofolate + H2O + glycine <=> L-serine + (6S)-5,6,7,8-tetrahydrofolate  (intracellular)
   Genes: NMAA_0822 or NMAA_0417
   KEGG R00945

7. L-Serine:glyoxylate aminotransferase (MNXR5465_i), EC 2.6.1.45
   L-serine + glyoxylate <=> glycine + 3-hydroxypyruvate  (intracellular)
   Genes: NMAA_0822
   KEGG R00588

8. glycolaldehyde:NAD+ oxidoreductase (MNXR2565_i), EC 1.2.1.21
   H2O + glycolaldehyde + NAD(+) <=> 2 H(+) + NADH(2-) + glycolate  (intracellular)
   Genes: NMAA_0186
   KEGG R01333

9. 2-Phosphoglycolate phosphohydrolase (MNXR4193_i), EC 3.1.3.18
   H2O + 2-phosphonatoglycolate(3-) <=> glycolate + phosphate  (intracellular)
   Genes: NMAA_0471 or NMAA_1183
   KEGG R01334

10. ATP:(R)-glycerate 3-phosphotransferase (MNXR2756_i), EC 2.7.1.31
   H(+) + 3-phospho-D-glycerate + ADP <=> D-glycerate + ATP  (intracellular)
   Genes: NMAA_1001
   KEGG R01514

11. 4-hydroxy-2-oxoglutarate glyoxylate-lyase (pyruvate-forming) (MNXR1487_i), EC 4.1.1.3, 4.1.2.14, 4.1.3.16
   pyruvate + glyoxylate <=> 4-hydroxy-2-oxoglutarate(2-)  (intracellular)
   Genes: NMAA_1120
   KEGG R00470

12. hydrogen-peroxide:hydrogen-peroxide oxidoreductase (MNXR1045_i), EC 1.11.1.21, 1.11.1.6
   2 H2O + dioxygen <=> 2 hydrogen peroxide  (intracellular)
   Genes: NMAA_1763
   KEGG R00009